menaquinol-12 biosynthesis in an organism or community that the file does not name
Subsystem of B_thetaiotaomicron_VPI5482 (cumbof/muODE), a genome-scale metabolic model of an organism or community that the file does not name. It holds 3 reactions and 1 gene.

1. rxn04674 (rxn04674_c0), EC 2.1.1.163
   S-Adenosyl-L-methionine + Demethylphylloquinone → H+ + S-Adenosyl-homocysteine + Vitamin K1  (cytosol)
   Genes: NC_004663_1_4326

2. S-adenosylmethione:2-demthylmenaquinole methyltransferase (menaquinone 8) (rxn08130_c0), EC 2.1.1.163
   S-Adenosyl-L-methionine + 2-Demethylmenaquinol 8 → H+ + S-Adenosyl-homocysteine + Menaquinol 8  (cytosol)
   Genes: NC_004663_1_4326

3. RXN-9220 (rxn25456_c0), EC 2.1.1.163
   S-Adenosyl-L-methionine + 2-[(2E,6E,10E,14E,18E)-3,7,11,15,19,23-hexamethyltetracosa-2,6,10,14,18,22-hexaen-1-yl]naphthalene-1,4-diol → H+ + S-Adenosyl-homocysteine + Menaquinol6  (cytosol)
   Genes: NC_004663_1_4326